Arginine and proline metabolism in an organism or community that the file does not name
Subsystem of 3C02 (sirno/niche_expansion_data), a genome-scale metabolic model of an organism or community that the file does not name. It holds 37 reactions and 30 genes.
The model file names no subsystems; reactions are grouped by the subsystem or pathway that their identifiers have in BiGG, VMH, KEGG or MetaCyc, so a group may be only a fragment of its pathway.

1. Acetylornithine deacetylase (ACODA), EC 3.5.1.16
   N2-Acetyl-L-ornithine + H2O -> Acetate + Ornithine  (cytosol)
   Genes: SEED_fig_666_1483_peg_760

2. Ornithine carbamoyltransferase (OCBT), EC 2.1.3.3
   Carbamoyl phosphate + Ornithine <-> L-Citrulline + H+ + Phosphate  (cytosol)
   Genes: SEED_fig_666_1483_peg_2412 or SEED_fig_666_1483_peg_721

3. Argininosuccinate synthase (ARGSS), EC 6.3.4.5
   L-Aspartate + ATP + L-Citrulline -> AMP + N(omega)-(L-Arginino)succinate + H+ + Diphosphate  (cytosol)
   Genes: SEED_fig_666_1483_peg_763 or SEED_fig_666_1483_peg_764

4. Argininosuccinate lyase (ARGSL), EC 4.3.2.1
   N(omega)-(L-Arginino)succinate <-> L-Arginine + Fumarate  (cytosol)
   Genes: SEED_fig_666_1483_peg_764

5. Arginine decarboxylase (ARGDC), EC 4.1.1.19
   L-Arginine + H+ -> Agmatine + CO2  (cytosol)
   Genes: SEED_fig_666_1483_peg_4156

6. Agmatinase (AGMT), EC 3.5.3.11
   Agmatine + H2O -> Putrescine + Urea  (cytosol)
   Genes: SEED_fig_666_1483_peg_4157

7. Putrescine Transaminase (PTRCTA), EC 2.6.1.82
   2-Oxoglutarate + Putrescine -> 4-Aminobutanal + L-Glutamate  (cytosol)
   Genes: SEED_fig_666_1483_peg_571

8. N-acetylglutamate synthase (ACGS), EC 2.3.1.1
   Acetyl-CoA + L-Glutamate -> N-Acetyl-L-glutamate + CoA + H+  (cytosol)
   Genes: SEED_fig_666_1483_peg_2486

9. Acetylglutamate kinase (ACGK), EC 2.7.2.8
   N-Acetyl-L-glutamate + ATP -> N-Acetyl-L-glutamyl 5-phosphate + ADP  (cytosol)
   Genes: SEED_fig_666_1483_peg_762

10. N-acetyl-g-glutamyl-phosphate reductase (AGPR), EC 1.2.1.38
   N-Acetyl-L-glutamate 5-semialdehyde + NADP+ + Phosphate <-> N-Acetyl-L-glutamyl 5-phosphate + H+ + NADPH  (cytosol)
   Genes: SEED_fig_666_1483_peg_761

11. Acetylornithine transaminase (ACOTA), EC 2.6.1.11
   N2-Acetyl-L-ornithine + 2-Oxoglutarate <-> N-Acetyl-L-glutamate 5-semialdehyde + L-Glutamate  (cytosol)
   Genes: SEED_fig_666_1483_peg_571 or SEED_fig_666_1483_peg_787

12. N-acetylornithine deacetylase (NACODA)
   N-Acetyl-L-glutamate 5-semialdehyde + H2O -> Acetate + L-Glutamate 5-semialdehyde  (cytosol)
   Genes: SEED_fig_666_1483_peg_760

13. L-glutamate 5-semialdehyde dehydratase (spontaneous) (G5SADs)
   L-Glutamate 5-semialdehyde -> 1-Pyrroline-5-carboxylate + H+ + H2O  (cytosol)
   Genes: none (spontaneous)

14. 1-pyrroline-5-carboxylate dehydrogenase (P5CD), EC 1.5.1.12
   1-Pyrroline-5-carboxylate + 2 H2O + NAD+ -> L-Glutamate + H+ + NADH  (cytosol)
   Genes: SEED_fig_666_1483_peg_4495

15. Glutamate 5-kinase (GLU5K), EC 2.7.2.11
   ATP + L-Glutamate -> ADP + L-Glutamate 5-phosphate  (cytosol)
   Genes: SEED_fig_666_1483_peg_2862

16. Glutamate-5-semialdehyde dehydrogenase (G5SD), EC 1.2.1.41
   L-Glutamate 5-phosphate + H+ + NADPH -> L-Glutamate 5-semialdehyde + NADP+ + Phosphate  (cytosol)
   Genes: SEED_fig_666_1483_peg_2861

17. 2-keto-4-methylthiobutyrate transamination (UNK3), EC 2.6.1.5, 2.6.1.57
   L-Glutamate + 2-keto-4-methylthiobutyrate -> 2-Oxoglutarate + L-Methionine  (cytosol)
   Genes: SEED_fig_666_1483_peg_4348

18. 4-aminobutyrate transaminase (ABTA), EC 2.6.1.19
   4-Aminobutanoate + 2-Oxoglutarate -> L-Glutamate + Succinic semialdehyde  (cytosol)
   Genes: SEED_fig_666_1483_peg_571

19. Succinate-semialdehyde dehydrogenase (NAD) (SSALx), EC 1.2.1.24
   H2O + NAD+ + Succinic semialdehyde -> 2 H+ + NADH + Succinate  (cytosol)
   Genes: SEED_fig_666_1483_peg_2257 or SEED_fig_666_1483_peg_4027 or SEED_fig_666_1483_peg_4221

20. Succinate-semialdehyde dehydrogenase (NADP) (SSALy), EC 1.2.1.79
   H2O + NADP+ + Succinic semialdehyde -> 2 H+ + NADPH + Succinate  (cytosol)
   Genes: SEED_fig_666_1483_peg_2257 or SEED_fig_666_1483_peg_4221

21. Succinylornithine transaminase (SOTA), EC 2.6.1.81
   2-Oxoglutarate + N2-Succinyl-L-ornithine -> L-Glutamate + N2-Succinyl-L-glutamate 5-semialdehyde  (cytosol)
   Genes: SEED_fig_666_1483_peg_787

22. Succinylglutamic semialdehyde dehydrogenase (SGSAD), EC 1.2.1.71
   H2O + NAD+ + N2-Succinyl-L-glutamate 5-semialdehyde -> 2 H+ + NADH + N2-Succinyl-L-glutamate  (cytosol)
   Genes: SEED_fig_666_1483_peg_789

23. Succinylglutamate desuccinylase (SGDS), EC 3.5.1.96
   H2O + N2-Succinyl-L-glutamate -> L-Glutamate + Succinate  (cytosol)
   Genes: SEED_fig_666_1483_peg_1803

24. Pyrroline-5-carboxylate reductase (P5CR), EC 1.5.1.2
   1-Pyrroline-5-carboxylate + 2 H+ + NADPH -> NADP+ + L-Proline  (cytosol)
   Genes: SEED_fig_666_1483_peg_3106

25. Proline dehydrogenase (PROD2), EC 1.5.99.8
   FAD + L-Proline -> 1-Pyrroline-5-carboxylate + FADH2 + H+  (cytosol)
   Genes: SEED_fig_666_1483_peg_4495

26. Spermidine synthase (SPMS), EC 2.5.1.16
   S-Adenosylmethioninamine + Putrescine -> 5-Methylthioadenosine + H+ + Spermidine  (cytosol)

27. Methylthioadenosine nucleosidase (MTAN), EC 3.2.2.9
   5-Methylthioadenosine + H2O -> 5-Methylthio-D-ribose + Adenine  (cytosol)
   Genes: SEED_fig_666_1483_peg_2143

28. 5-methylthioribose kinase (MTRK), EC 2.7.1.100
   5-Methylthio-D-ribose + ATP -> ADP + H+ + 5-Methylthio-5-deoxy-D-ribose 1-phosphate  (cytosol)

29. 5-methylthioribose-1-phosphate isomerase (MTRI), EC 5.3.1.23
   5-Methylthio-5-deoxy-D-ribose 1-phosphate <-> 5-Methylthio-5-deoxy-D-ribulose 1-phosphate  (cytosol)

30. 5-Methylthio-5-deoxy-D-ribulose 1-phosphate dehydratase (MDRPD), EC 4.2.1.109
   5-Methylthio-5-deoxy-D-ribulose 1-phosphate -> H2O + 2,3-diketo-5-methylthio-1-phosphopentane  (cytosol)

31. 2,3-diketo-5-methylthio-1-phosphopentane degradation reaction (DKMPPD)
   H2O + O2 + 2,3-diketo-5-methylthio-1-phosphopentane -> Formate + 2 H+ + Phosphate + 2-keto-4-methylthiobutyrate  (cytosol)

32. Arginine succinyltransferase (AST), EC 2.3.1.109
   L-Arginine + Succinyl-CoA -> CoA + H+ + N2-Succinyl-L-arginine  (cytosol)
   Genes: SEED_fig_666_1483_peg_788

33. Succinylarginine dihydrolase (SADH), EC 3.5.3.23
   2 H+ + 2 H2O + N2-Succinyl-L-arginine -> CO2 + 2 Ammonium + N2-Succinyl-L-ornithine  (cytosol)

34. Adenosylmethionine decarboxylase (ADMDC), EC 4.1.1.50
   S-Adenosyl-L-methionine + H+ -> S-Adenosylmethioninamine + CO2  (cytosol)

35. Aminopeptidase (pro-gly) (AMPTASEPG)
   H2O + L-Prolinylglycine -> Glycine + L-Proline  (cytosol)
   Genes: SEED_fig_666_1483_peg_1203 or SEED_fig_666_1483_peg_1875 or SEED_fig_666_1483_peg_2402 or SEED_fig_666_1483_peg_2867

36. Arginine decarboxylase (ARGDCpp), EC 4.1.1.19
   L-Arginine + H+ -> Agmatine + CO2  (periplasm)
   Genes: SEED_fig_666_1483_peg_4156

37. Carbamoyl-phosphate synthase (glutamine-hydrolysing) (CBPS), EC 6.3.5.5
   2 ATP + L-Glutamine + H2O + Bicarbonate -> 2 ADP + Carbamoyl phosphate + L-Glutamate + 2 H+ + Phosphate  (cytosol)
   Genes: SEED_fig_666_1483_peg_2135 or SEED_fig_666_1483_peg_2136 or (SEED_fig_666_1483_peg_2135 and SEED_fig_666_1483_peg_2136)